Psychrobacter_sp_S10_bc08_testmultiplegenomes (TheMEMOLab/SalmonMicrobialGenomeAtlas_SMGA): Glycerophospholipid metabolism (part 1 of 2)
Organism: an organism or community that the file does not name
147 reactions and 20 genes.

1. diacylglycerol kinase (n-C12:0)
   1,2-Diacyl-sn-glycerol (didodecanoyl, n-C12:0) + ATP -> ADP + H+ + 1,2-didodecanoyl-sn-glycerol 3-phosphate  (cytosol)
   Genes: Psychrobacter_sp._S10_bc08__testmultiplegenomes.RAST.CDS.1557

2. CDP-diacylglycerol synthetase (n-C12:0), EC 2.7.7.41
   CTP + H+ + 1,2-didodecanoyl-sn-glycerol 3-phosphate -> CDP-1,2-didodecanoylglycerol + Diphosphate  (cytosol)
   Genes: Psychrobacter_sp._S10_bc08__testmultiplegenomes.RAST.CDS.2835 or Psychrobacter_sp._S10_bc08__testmultiplegenomes.RAST.CDS.47

3. Phosphatidylglycerol synthase (n-C12:0), EC 2.7.8.5
   CDP-1,2-didodecanoylglycerol + Glycerol 3-phosphate -> CMP + H+ + Phosphatidylglycerophosphate (didodecanoyl, n-C12:0)  (cytosol)
   Genes: Psychrobacter_sp._S10_bc08__testmultiplegenomes.RAST.CDS.563

4. phosphatidylglycerol phosphate phosphatase (n-C14:0), EC 3.1.3.27
   H2O + Phosphatidylglycerophosphate (didodecanoyl, n-C12:0) -> Phosphatidylglycerol (didodecanoyl, n-C12:0) + phosphate  (cytosol)
   Genes: Psychrobacter_sp._S10_bc08__testmultiplegenomes.RAST.CDS.912

5. Phosphatidylserine syntase (n-C12:0), EC 2.7.8.8
   CDP-1,2-didodecanoylglycerol + L-serine -> CMP + H+ + phosphatidylserine (didodecanoyl, n-C12:0)  (cytosol)
   Genes: Psychrobacter_sp._S10_bc08__testmultiplegenomes.RAST.CDS.100

6. Phosphatidylserine decarboxylase (n-C12:0), EC 4.1.1.65
   H+ + phosphatidylserine (didodecanoyl, n-C12:0) -> CO2 + phosphatidylethanolamine (didodecanoyl, n-C12:0)  (cytosol)
   Genes: Psychrobacter_sp._S10_bc08__testmultiplegenomes.RAST.CDS.1098

7. diacylglycerol kinase (n-C14:0)
   1,2-Diacyl-sn-glycerol (ditetradecanoyl, n-C14:0) + ATP -> ADP + H+ + 1,2-ditetradecanoyl-sn-glycerol 3-phosphate  (cytosol)
   Genes: Psychrobacter_sp._S10_bc08__testmultiplegenomes.RAST.CDS.1557

8. CDP-diacylglycerol synthetase (n-C14:0), EC 2.7.7.41
   CTP + H+ + 1,2-ditetradecanoyl-sn-glycerol 3-phosphate -> CDP-1,2-ditetradecanoylglycerol + Diphosphate  (cytosol)
   Genes: Psychrobacter_sp._S10_bc08__testmultiplegenomes.RAST.CDS.2835 or Psychrobacter_sp._S10_bc08__testmultiplegenomes.RAST.CDS.47

9. Phosphatidylglycerol synthase (n-C14:0)
   CDP-1,2-ditetradecanoylglycerol + Glycerol 3-phosphate -> CMP + H+ + Phosphatidylglycerophosphate (ditetradecanoyl, n-C14:0)  (cytosol)
   Genes: Psychrobacter_sp._S10_bc08__testmultiplegenomes.RAST.CDS.563

10. phosphatidylglycerol phosphate phosphatase (n-C14:0)
   H2O + Phosphatidylglycerophosphate (ditetradecanoyl, n-C14:0) -> Phosphatidylglycerol (ditetradecanoyl, n-C14:0) + phosphate  (cytosol)
   Genes: Psychrobacter_sp._S10_bc08__testmultiplegenomes.RAST.CDS.912

11. Phosphatidylserine syntase (n-C14:0)
   CDP-1,2-ditetradecanoylglycerol + L-serine -> CMP + H+ + phosphatidylserine (ditetradecanoyl, n-C14:0)  (cytosol)
   Genes: Psychrobacter_sp._S10_bc08__testmultiplegenomes.RAST.CDS.100

12. Phosphatidylserine decarboxylase (n-C14:0)
   H+ + phosphatidylserine (ditetradecanoyl, n-C14:0) -> CO2 + phosphatidylethanolamine (ditetradecanoyl, n-C14:0)  (cytosol)
   Genes: Psychrobacter_sp._S10_bc08__testmultiplegenomes.RAST.CDS.1098

13. diacylglycerol kinase (n-C14:1)
   1,2-Diacyl-sn-glycerol (ditetradec-7-enoyl, n-C14:1) + ATP -> ADP + H+ + 1,2-ditetradec-7-enoyl-sn-glycerol 3-phosphate  (cytosol)
   Genes: Psychrobacter_sp._S10_bc08__testmultiplegenomes.RAST.CDS.1557

14. CDP-diacylglycerol synthetase (n-C14:1), EC 2.7.7.41
   CTP + H+ + 1,2-ditetradec-7-enoyl-sn-glycerol 3-phosphate -> CDP-1,2-ditetradec-7-enoylglycerol + Diphosphate  (cytosol)
   Genes: Psychrobacter_sp._S10_bc08__testmultiplegenomes.RAST.CDS.47 or Psychrobacter_sp._S10_bc08__testmultiplegenomes.RAST.CDS.2835

15. Phosphatidylglycerol synthase (n-C14:1)
   CDP-1,2-ditetradec-7-enoylglycerol + Glycerol 3-phosphate -> CMP + H+ + Phosphatidylglycerophosphate (ditetradec-7-enoyl, n-C14:1)  (cytosol)
   Genes: Psychrobacter_sp._S10_bc08__testmultiplegenomes.RAST.CDS.563

16. phosphatidylglycerol phosphate phosphatase (n-C14:1)
   H2O + Phosphatidylglycerophosphate (ditetradec-7-enoyl, n-C14:1) -> Phosphatidylglycerol (ditetradec-7-enoyl, n-C14:1) + phosphate  (cytosol)
   Genes: Psychrobacter_sp._S10_bc08__testmultiplegenomes.RAST.CDS.912

17. Phosphatidylserine syntase (n-C14:1)
   CDP-1,2-ditetradec-7-enoylglycerol + L-serine -> CMP + H+ + phosphatidylserine (ditetradec-7-enoyl, n-C14:1)  (cytosol)
   Genes: Psychrobacter_sp._S10_bc08__testmultiplegenomes.RAST.CDS.100

18. Phosphatidylserine decarboxylase (n-C14:1)
   H+ + phosphatidylserine (ditetradec-7-enoyl, n-C14:1) -> CO2 + phosphatidylethanolamine (ditetradec-7-enoyl, n-C14:1)  (cytosol)
   Genes: Psychrobacter_sp._S10_bc08__testmultiplegenomes.RAST.CDS.1098

19. diacylglycerol kinase (n-C16:0), EC 2.7.1.107
   1,2-Diacyl-sn-glycerol (dihexadecanoyl, n-C16:0) + ATP -> ADP + H+ + 1,2-dihexadecanoyl-sn-glycerol 3-phosphate  (cytosol)
   Genes: Psychrobacter_sp._S10_bc08__testmultiplegenomes.RAST.CDS.1557

20. CDP-diacylglycerol synthetase (n-C16:0), EC 2.7.7.41
   CTP + H+ + 1,2-dihexadecanoyl-sn-glycerol 3-phosphate -> CDP-1,2-dihexadecanoylglycerol + Diphosphate  (cytosol)
   Genes: Psychrobacter_sp._S10_bc08__testmultiplegenomes.RAST.CDS.47 or Psychrobacter_sp._S10_bc08__testmultiplegenomes.RAST.CDS.2835

21. Phosphatidylglycerol synthase (n-C16:0), EC 2.7.8.5
   CDP-1,2-dihexadecanoylglycerol + Glycerol 3-phosphate -> CMP + H+ + Phosphatidylglycerophosphate (dihexadecanoyl, n-C16:0)  (cytosol)
   Genes: Psychrobacter_sp._S10_bc08__testmultiplegenomes.RAST.CDS.563

22. phosphatidylglycerol phosphate phosphatase (n-C16:0), EC 3.1.3.27
   H2O + Phosphatidylglycerophosphate (dihexadecanoyl, n-C16:0) -> Phosphatidylglycerol (dihexadecanoyl, n-C16:0) + phosphate  (cytosol)
   Genes: Psychrobacter_sp._S10_bc08__testmultiplegenomes.RAST.CDS.912

23. Phosphatidylserine syntase (n-C16:0), EC 2.7.8.8
   CDP-1,2-dihexadecanoylglycerol + L-serine -> CMP + H+ + phosphatidylserine (dihexadecanoyl, n-C16:0)  (cytosol)
   Genes: Psychrobacter_sp._S10_bc08__testmultiplegenomes.RAST.CDS.100

24. Phosphatidylserine decarboxylase (n-C16:0), EC 4.1.1.65
   H+ + phosphatidylserine (dihexadecanoyl, n-C16:0) -> CO2 + phosphatidylethanolamine (dihexadecanoyl, n-C16:0)  (cytosol)
   Genes: Psychrobacter_sp._S10_bc08__testmultiplegenomes.RAST.CDS.1098

25. diacylglycerol kinase (n-C16:1)
   1,2-Diacyl-sn-glycerol (dihexadec-9-enoyl, n-C16:1) + ATP -> ADP + H+ + 1,2-dihexadec-9-enoyl-sn-glycerol 3-phosphate  (cytosol)
   Genes: Psychrobacter_sp._S10_bc08__testmultiplegenomes.RAST.CDS.1557

26. CDP-diacylglycerol synthetase (n-C16:1), EC 2.7.7.41
   CTP + H+ + 1,2-dihexadec-9-enoyl-sn-glycerol 3-phosphate -> CDP-1,2-dihexadec-9-enoylglycerol + Diphosphate  (cytosol)
   Genes: Psychrobacter_sp._S10_bc08__testmultiplegenomes.RAST.CDS.47 or Psychrobacter_sp._S10_bc08__testmultiplegenomes.RAST.CDS.2835

27. Phosphatidylglycerol synthase (n-C16:1), EC 2.7.8.5
   CDP-1,2-dihexadec-9-enoylglycerol + Glycerol 3-phosphate -> CMP + H+ + Phosphatidylglycerophosphate (dihexadec-9-enoyl, n-C16:1)  (cytosol)
   Genes: Psychrobacter_sp._S10_bc08__testmultiplegenomes.RAST.CDS.563

28. phosphatidylglycerol phosphate phosphatase (n-C16:1), EC 3.1.3.27
   H2O + Phosphatidylglycerophosphate (dihexadec-9-enoyl, n-C16:1) -> Phosphatidylglycerol (dihexadec-9-enoyl, n-C16:1) + phosphate  (cytosol)
   Genes: Psychrobacter_sp._S10_bc08__testmultiplegenomes.RAST.CDS.912

29. Phosphatidylserine syntase (n-C16:1), EC 2.7.8.8
   CDP-1,2-dihexadec-9-enoylglycerol + L-serine -> CMP + H+ + phosphatidylserine (dihexadec-9-enoyl, n-C16:1)  (cytosol)
   Genes: Psychrobacter_sp._S10_bc08__testmultiplegenomes.RAST.CDS.100

30. Phosphatidylserine decarboxylase (n-C16:1), EC 4.1.1.65
   H+ + phosphatidylserine (dihexadec-9-enoyl, n-C16:1) -> CO2 + phosphatidylethanolamine (dihexadec-9enoyl, n-C16:1)  (cytosol)
   Genes: Psychrobacter_sp._S10_bc08__testmultiplegenomes.RAST.CDS.1098

31. diacylglycerol kinase (n-C18:0)
   1,2-Diacyl-sn-glycerol (dioctadecanoyl, n-C18:0) + ATP -> ADP + H+ + 1,2-dioctadecanoyl-sn-glycerol 3-phosphate  (cytosol)
   Genes: Psychrobacter_sp._S10_bc08__testmultiplegenomes.RAST.CDS.1557

32. CDP-diacylglycerol synthetase (n-C18:0), EC 2.7.7.41
   CTP + H+ + 1,2-dioctadecanoyl-sn-glycerol 3-phosphate -> CDP-1,2-dioctadecanoylglycerol + Diphosphate  (cytosol)
   Genes: Psychrobacter_sp._S10_bc08__testmultiplegenomes.RAST.CDS.2835 or Psychrobacter_sp._S10_bc08__testmultiplegenomes.RAST.CDS.47

33. Phosphatidylglycerol synthase (n-C18:0), EC 2.7.8.5
   CDP-1,2-dioctadecanoylglycerol + Glycerol 3-phosphate -> CMP + H+ + Phosphatidylglycerophosphate (dioctadecanoyl, n-C18:0)  (cytosol)
   Genes: Psychrobacter_sp._S10_bc08__testmultiplegenomes.RAST.CDS.563

34. phosphatidylglycerol phosphate phosphatase (n-C18:0), EC 3.1.3.27
   H2O + Phosphatidylglycerophosphate (dioctadecanoyl, n-C18:0) -> Phosphatidylglycerol (dioctadecanoyl, n-C18:0) + phosphate  (cytosol)
   Genes: Psychrobacter_sp._S10_bc08__testmultiplegenomes.RAST.CDS.912

35. stearoyl-cardiolipin synthase
   2 Phosphatidylglycerol (dioctadecanoyl, n-C18:0) <-> cardiolipin (tetraoctadecanoyl, n-C18:0) + Glycerol  (cytosol)

36. Glycerol Kinase, EC 2.7.1.30
   ATP + Glycerol -> ADP + Glycerol 3-phosphate + H+  (cytosol)
   Genes: Psychrobacter_sp._S10_bc08__testmultiplegenomes.RAST.CDS.2660

37. glycerol-3-phosphate acyltransferase (C12:0), EC 2.3.1.15
   Dodecanoyl-ACP (n-C12:0ACP) + Glycerol 3-phosphate -> 1-acyl-sn-glycerol 3-phosphate(2-) + acyl carrier protein  (cytosol)
   Genes: Psychrobacter_sp._S10_bc08__testmultiplegenomes.RAST.CDS.643 or Psychrobacter_sp._S10_bc08__testmultiplegenomes.RAST.CDS.145

38. Lysophospholipase L1 (2-acylglycerophosphotidate, n-C12:0)
   1-acyl-sn-glycerol 3-phosphate(2-) + H2O -> laurate + Glycerol 3-phosphate + H+  (cytosol)
   Genes: Psychrobacter_sp._S10_bc08__testmultiplegenomes.RAST.CDS.1778 or Psychrobacter_sp._S10_bc08__testmultiplegenomes.RAST.CDS.2850

39. glycerol-3-phosphate acyltransferase (C14:0), EC 2.3.1.15
   Glycerol 3-phosphate + Myristoyl-ACP (n-C14:0ACP) -> 1-tetradecanoyl-sn-glycerol 3-phosphate + acyl carrier protein  (cytosol)
   Genes: Psychrobacter_sp._S10_bc08__testmultiplegenomes.RAST.CDS.643

40. 1-tetradecanoyl-sn-glycerol 3-phosphate O-acyltransferase (n-C14:0), EC 2.3.1.51
   1-tetradecanoyl-sn-glycerol 3-phosphate + Myristoyl-ACP (n-C14:0ACP) -> acyl carrier protein + 1,2-ditetradecanoyl-sn-glycerol 3-phosphate  (cytosol)
   Genes: Psychrobacter_sp._S10_bc08__testmultiplegenomes.RAST.CDS.340

41. hexadecanoyl-ACP[acyl-carrier-protein] transferase
   CoA + Palmitoyl-ACP (n-C16:0ACP) <-> acyl carrier protein + Palmitoyl-CoA (n-C16:0CoA)  (cytosol)
   Genes: Psychrobacter_sp._S10_bc08__testmultiplegenomes.RAST.CDS.147

42. stearyl-ACP[acyl-carrier-protein] transferase
   CoA + Octadecanoyl-ACP (n-C18:0ACP) <-> acyl carrier protein + Stearoyl-CoA (n-C18:0CoA)  (cytosol)
   Genes: Psychrobacter_sp._S10_bc08__testmultiplegenomes.RAST.CDS.147

43. tetradecanoyl-ACP[acyl-carrier-protein] transferase
   CoA + Myristoyl-ACP (n-C14:0ACP) <-> acyl carrier protein + Tetradecanoyl-CoA (n-C14:0CoA)  (cytosol)
   Genes: Psychrobacter_sp._S10_bc08__testmultiplegenomes.RAST.CDS.147

44. Lysophospholipase L1 (2-acylglycerophosphotidate, n-C14:0)
   1-tetradecanoyl-sn-glycerol 3-phosphate + H2O -> Glycerol 3-phosphate + H+ + tetradecanoate (n-C14:0)  (cytosol)
   Genes: Psychrobacter_sp._S10_bc08__testmultiplegenomes.RAST.CDS.1778 or Psychrobacter_sp._S10_bc08__testmultiplegenomes.RAST.CDS.2850

45. glycerol-3-phosphate acyltransferase (C14:1), EC 2.3.1.15
   Glycerol 3-phosphate + cis-tetradec-7-enoyl-[acyl-carrier protein] (n-C14:1) -> 1-tetradec-7-enoyl-sn-glycerol 3-phosphate + acyl carrier protein  (cytosol)
   Genes: Psychrobacter_sp._S10_bc08__testmultiplegenomes.RAST.CDS.643 or Psychrobacter_sp._S10_bc08__testmultiplegenomes.RAST.CDS.145

46. Lysophospholipase L1 (2-acylglycerophosphotidate, n-C14:1)
   1-tetradec-7-enoyl-sn-glycerol 3-phosphate + H2O -> Glycerol 3-phosphate + H+ + tetradecenoate (n-C14:1)  (cytosol)
   Genes: Psychrobacter_sp._S10_bc08__testmultiplegenomes.RAST.CDS.1778 or Psychrobacter_sp._S10_bc08__testmultiplegenomes.RAST.CDS.2850

47. glycerol-3-phosphate acyltransferase (C16:0), EC 2.3.1.15
   Glycerol 3-phosphate + Palmitoyl-ACP (n-C16:0ACP) -> 1-hexadecanoyl-sn-glycerol 3-phosphate + acyl carrier protein  (cytosol)
   Genes: Psychrobacter_sp._S10_bc08__testmultiplegenomes.RAST.CDS.643 or Psychrobacter_sp._S10_bc08__testmultiplegenomes.RAST.CDS.145

48. Lysophospholipase L1 (2-acylglycerophosphotidate, n-C16:0)
   1-hexadecanoyl-sn-glycerol 3-phosphate + H2O -> Glycerol 3-phosphate + H+ + Hexadecanoate (n-C16:0)  (cytosol)
   Genes: Psychrobacter_sp._S10_bc08__testmultiplegenomes.RAST.CDS.2850 or Psychrobacter_sp._S10_bc08__testmultiplegenomes.RAST.CDS.1778

49. glycerol-3-phosphate acyltransferase (C16:1), EC 2.3.1.15
   Glycerol 3-phosphate + cis-hexadec-9-enoyl-[acyl-carrier protein] (n-C16:1) -> 1-hexadec-9-enoyl-sn-glycerol 3-phosphate + acyl carrier protein  (cytosol)
   Genes: Psychrobacter_sp._S10_bc08__testmultiplegenomes.RAST.CDS.643

50. Lysophospholipase L1 (2-acylglycerophosphotidate, n-C16:1)
   1-hexadec-9-enoyl-sn-glycerol 3-phosphate + H2O -> Glycerol 3-phosphate + H+ + Hexadecenoate (n-C16:1)  (cytosol)
   Genes: Psychrobacter_sp._S10_bc08__testmultiplegenomes.RAST.CDS.2850 or Psychrobacter_sp._S10_bc08__testmultiplegenomes.RAST.CDS.1778

51. glycerol-3-phosphate acyltransferase (C18:0), EC 2.3.1.15
   Glycerol 3-phosphate + Octadecanoyl-ACP (n-C18:0ACP) -> 1-octadecanoyl-sn-glycerol 3-phosphate + acyl carrier protein  (cytosol)
   Genes: Psychrobacter_sp._S10_bc08__testmultiplegenomes.RAST.CDS.643

52. Lysophospholipase L1 (2-acylglycerophosphotidate, n-C18:0)
   1-octadecanoyl-sn-glycerol 3-phosphate + H2O -> Glycerol 3-phosphate + H+ + octadecanoate (n-C18:0)  (cytosol)
   Genes: Psychrobacter_sp._S10_bc08__testmultiplegenomes.RAST.CDS.1778 or Psychrobacter_sp._S10_bc08__testmultiplegenomes.RAST.CDS.2850

53. glycerol-3-phosphate acyltransferase (C18:1), EC 2.3.1.15
   Glycerol 3-phosphate + cis-octadec-11-enoyl-[acyl-carrier protein] (n-C18:1) -> 1-octadec-11-enoyl-sn-glycerol 3-phosphate + acyl carrier protein  (cytosol)
   Genes: Psychrobacter_sp._S10_bc08__testmultiplegenomes.RAST.CDS.643

54. 1-octadec-7-enoyl-sn-glycerol 3-phosphate O-acyltransferase (n-C18:1), EC 2.3.1.51
   1-octadec-11-enoyl-sn-glycerol 3-phosphate + cis-octadec-11-enoyl-[acyl-carrier protein] (n-C18:1) -> acyl carrier protein + 1,2-dioctadec-11-enoyl-sn-glycerol 3-phosphate  (cytosol)
   Genes: Psychrobacter_sp._S10_bc08__testmultiplegenomes.RAST.CDS.340

55. CDP-diacylglycerol synthetase (n-C18:1), EC 2.7.7.41
   CTP + H+ + 1,2-dioctadec-11-enoyl-sn-glycerol 3-phosphate -> CDP-1,2-dioctadec-11-enoylglycerol + Diphosphate  (cytosol)
   Genes: Psychrobacter_sp._S10_bc08__testmultiplegenomes.RAST.CDS.2835 or Psychrobacter_sp._S10_bc08__testmultiplegenomes.RAST.CDS.47

56. Phosphatidylglycerol synthase (n-C18:1), EC 2.7.8.5
   CDP-1,2-dioctadec-11-enoylglycerol + Glycerol 3-phosphate -> CMP + H+ + Phosphatidylglycerophosphate (dioctadec-11-enoyl, n-C18:1)  (cytosol)
   Genes: Psychrobacter_sp._S10_bc08__testmultiplegenomes.RAST.CDS.563

57. phosphatidylglycerol phosphate phosphatase (n-C18:1), EC 3.1.3.27
   H2O + Phosphatidylglycerophosphate (dioctadec-11-enoyl, n-C18:1) -> Phosphatidylglycerol (dioctadec-11-enoyl, n-C18:1) + phosphate  (cytosol)
   Genes: Psychrobacter_sp._S10_bc08__testmultiplegenomes.RAST.CDS.912

58. Phosphatidylserine syntase (n-C18:1), EC 2.7.8.8
   CDP-1,2-dioctadec-11-enoylglycerol + L-serine -> CMP + H+ + phosphatidylserine (dioctadec-11-enoyl, n-C18:1)  (cytosol)
   Genes: Psychrobacter_sp._S10_bc08__testmultiplegenomes.RAST.CDS.100

59. Phosphatidylserine decarboxylase (n-C18:1), EC 4.1.1.65
   H+ + phosphatidylserine (dioctadec-11-enoyl, n-C18:1) -> CO2 + phosphatidylethanolamine (dioctadec-11-enoyl, n-C18:1)  (cytosol)
   Genes: Psychrobacter_sp._S10_bc08__testmultiplegenomes.RAST.CDS.1098

60. Lysophospholipase L1 (2-acylglycerophosphotidate, n-C18:1)
   1-octadec-11-enoyl-sn-glycerol 3-phosphate + H2O -> Glycerol 3-phosphate + H+ + octadecenoate (n-C18:1)  (cytosol)
   Genes: Psychrobacter_sp._S10_bc08__testmultiplegenomes.RAST.CDS.2850 or Psychrobacter_sp._S10_bc08__testmultiplegenomes.RAST.CDS.1778

61. anteisopentadecanoyl-glycerol-3-phosphate O-acyltransferase
   fa4coa,Anteiso-C15:0 CoA Anteisopentadecanoyl-CoA + Glycerol 3-phosphate + H+ -> 1-anteisopentadecanoyl-sn-glycerol 3-phosphate (12-methyl-tetradecanoyl, anteiso-C15) + CoA  (cytosol)
   Genes: Psychrobacter_sp._S10_bc08__testmultiplegenomes.RAST.CDS.643

62. anteisoheptadecanoyl-glycerol-3-phosphate O-acyltransferase
   fa12coa,Anteiso-C17:0 CoA Anteisoheptadecanoyl-CoA + Glycerol 3-phosphate -> 1-anteisoheptadecanoyl-sn-glycerol 3-phosphate (14-methyl-hexadecanoyl, anteiso-C17) + CoA  (cytosol)
   Genes: Psychrobacter_sp._S10_bc08__testmultiplegenomes.RAST.CDS.643

63. isotetradecanoyl-glycerol-3-phosphate O-acyltransferase
   Glycerol 3-phosphate + H+ + fa1coa,Iso-C14:0 CoA Isotetradecanoyl-CoA -> 1-isotetradecanoyl-sn-glycerol 3-phosphate (12-methyl-tridecanoyl, iso-C14) + CoA  (cytosol)
   Genes: Psychrobacter_sp._S10_bc08__testmultiplegenomes.RAST.CDS.643

64. isopentadecanoyl-glycerol-3-phosphate O-acyltransferase
   Glycerol 3-phosphate + H+ + fa3coa,Iso-C15:0 CoA Isopentadecanoyl-CoA -> 1-isopentadecanoyl-sn-glycerol 3-phosphate (13-methyl-tetradecanoyl, iso-C15) + CoA  (cytosol)
   Genes: Psychrobacter_sp._S10_bc08__testmultiplegenomes.RAST.CDS.643

65. isohexadecanoyl-glycerol-3-phosphate O-acyltransferase
   Glycerol 3-phosphate + H+ + fa6coa,Iso-C16:0 CoA Isohexadecanoyl-CoA -> 1-isohexadecanoyl-sn-glycerol 3-phosphate (14-methyl-pentadecanoyl, iso-C16) + CoA  (cytosol)
   Genes: Psychrobacter_sp._S10_bc08__testmultiplegenomes.RAST.CDS.643

66. isoheptadecanoyl-glycerol-3-phosphate O-acyltransferase
   Glycerol 3-phosphate + fa11coa, Iso-C17:0 CoA Isoheptadecanoyl-CoA -> 1-isoheptadecanoyl-sn-glycerol 3-phosphate (15-methyl-hexadecanoyl, iso-C17) + CoA  (cytosol)
   Genes: Psychrobacter_sp._S10_bc08__testmultiplegenomes.RAST.CDS.643

67. glycerol-3-phosphate cytidylyltransferase, EC 2.7.7.39
   CTP + Glycerol 3-phosphate + H+ -> CDPglycerol + Diphosphate  (cytosol)
   Genes: Psychrobacter_sp._S10_bc08__testmultiplegenomes.RAST.CDS.679

68. Glycerol-3-Phosphate Dehydrogenase (NAD), EC 1.1.1.8, 1.1.1.94
   Glycerol 3-phosphate + NAD+ <-> Dihydroxyacetone phosphate + H+ + NADH  (cytosol)
   Genes: Psychrobacter_sp._S10_bc08__testmultiplegenomes.RAST.CDS.2599

69. glycerol-3-phosphate dehydrogenase (NADP), EC 1.1.1.94
   Glycerol 3-phosphate + NADP+ -> Dihydroxyacetone phosphate + H+ + NADPH  (cytosol)
   Genes: Psychrobacter_sp._S10_bc08__testmultiplegenomes.RAST.CDS.2599

70. anteisopentadecanoyl-CDPdiacylglycerolsn-glycerol-3-phosphate 3-phosphatidyltransferase
   CDP-1,2-dianteisopentadecanoylglycerol (12-methyl-tetradecanoyl, anteiso-C15) + Glycerol 3-phosphate -> CMP + H+ + Phosphatidylglycerophosphate (12-methyl-tetradecanoyl, anteiso-C15)  (cytosol)
   Genes: Psychrobacter_sp._S10_bc08__testmultiplegenomes.RAST.CDS.563

71. anteisopentadecanoyl-Phosphatidylglycerophosphate phosphohydrolase
   H2O + Phosphatidylglycerophosphate (12-methyl-tetradecanoyl, anteiso-C15) -> Phosphatidylglycerol (12-methyl-tetradecanoyl, anteiso-C15) + phosphate  (cytosol)
   Genes: Psychrobacter_sp._S10_bc08__testmultiplegenomes.RAST.CDS.912

72. anteisoheptadecanoyl-CDPdiacylglycerolsn-glycerol-3-phosphate 3-phosphatidyltransferase
   CDP-1,2-dianteisoheptadecanoylglycerol (14-methyl-hexadecanoyl, anteiso-C17) + Glycerol 3-phosphate -> CMP + H+ + Phosphatidylglycerophosphate (14-methyl-hexadecanoyl, anteiso-C17)  (cytosol)
   Genes: Psychrobacter_sp._S10_bc08__testmultiplegenomes.RAST.CDS.563

73. anteisoheptadecanoyl-Phosphatidylglycerophosphate phosphohydrolase
   H2O + Phosphatidylglycerophosphate (14-methyl-hexadecanoyl, anteiso-C17) -> Phosphatidylglycerol (14-methyl-hexadecanoyl, anteiso-C17) + phosphate  (cytosol)
   Genes: Psychrobacter_sp._S10_bc08__testmultiplegenomes.RAST.CDS.912

74. isotetradecanoyl-CDPdiacylglycerolsn-glycerol-3-phosphate 3-phosphatidyltransferase
   CDP-1,2-diisotetradecanoylglycerol (12-methyl-tridecanoyl, iso-C14) + Glycerol 3-phosphate -> CMP + H+ + Phosphatidylglycerophosphate (12-methyltridecanoyl, iso-C14)  (cytosol)
   Genes: Psychrobacter_sp._S10_bc08__testmultiplegenomes.RAST.CDS.563

75. isotetradecanoyl-Phosphatidylglycerophosphate phosphohydrolase
   H2O + Phosphatidylglycerophosphate (12-methyltridecanoyl, iso-C14) -> Phosphatidylglycerol (12-methyltridecanoyl, iso-C14) + phosphate  (cytosol)
   Genes: Psychrobacter_sp._S10_bc08__testmultiplegenomes.RAST.CDS.912

76. isopentadecanoyl-CDPdiacylglycerolsn-glycerol-3-phosphate 3-phosphatidyltransferase
   CDP-1,2-diisopentadecanoylglycerol (13-methyl-tetradecanoyl, iso-C15) + Glycerol 3-phosphate -> CMP + H+ + Phosphatidylglycerophosphate (13-methyltetradecanoyl, iso-C15)  (cytosol)
   Genes: Psychrobacter_sp._S10_bc08__testmultiplegenomes.RAST.CDS.563

77. isopentadecanoyl-Phosphatidylglycerophosphate phosphohydrolase
   H2O + Phosphatidylglycerophosphate (13-methyltetradecanoyl, iso-C15) -> Phosphatidylglycerol (13-methyltetradecanoyl, iso-C15) + phosphate  (cytosol)
   Genes: Psychrobacter_sp._S10_bc08__testmultiplegenomes.RAST.CDS.912

78. isohexadecanoyl-CDPdiacylglycerolsn-glycerol-3-phosphate 3-phosphatidyltransferase
   CDP-1,2-diisohexadecanoylglycerol (14-methyl-pentadecanoyl, iso-C16) + Glycerol 3-phosphate -> CMP + H+ + Phosphatidylglycerophosphate (14-methylpentadecanoyl, iso-C16)  (cytosol)
   Genes: Psychrobacter_sp._S10_bc08__testmultiplegenomes.RAST.CDS.563

79. isohexadecanoyl-Phosphatidylglycerophosphate phosphohydrolase
   H2O + Phosphatidylglycerophosphate (14-methylpentadecanoyl, iso-C16) -> Phosphatidylglycerol (14-methylpentadecanoyl, iso-C16) + phosphate  (cytosol)
   Genes: Psychrobacter_sp._S10_bc08__testmultiplegenomes.RAST.CDS.912